Metabolic pathways - Metabacillus endolithicus (part 4 of 7)
KEGG pathway menl01100
Organism: Metabacillus endolithicus (Prokaryotes > Bacteria > Bacilli > Metabacillus)
Genes are placed on KEGG's reference pathway by orthology. The organism may not use every step.

## Adenine ribonucleotide degradation, AMP => Urate (module M00958, partly present)
(5) Inosine <=> Hypoxanthine. Inosine + Orthophosphate <=> Hypoxanthine + alpha-D-Ribose 1-phosphate (R01863, EC 2.4.2.1). Catalysed by purine-nucleoside phosphorylase: MVE64_04550, MVE64_11115; purine-nucleoside phosphorylase: deoD (MVE64_03400); purine-nucleoside/S-methyl-5'-thioadenosine phosphorylase / adenosine deaminase: pgeF; purine/pyrimidine-nucleoside phosphorylase: MVE64_02575.
(6) Hypoxanthine <=> Xanthine. Hypoxanthine + NAD+ + H2O <=> Xanthine + NADH + H+ (R01768, EC 1.17.1.4). Catalysed by xanthine dehydrogenase molybdenum-binding subunit: MVE64_02920, pucD (MVE64_02925), MVE64_02945.
(7) Xanthine <=> Urate. Xanthine + NAD+ + H2O <=> Urate + NADH + H+ (R02103, EC 1.17.1.4). Catalysed by xanthine dehydrogenase molybdenum-binding subunit: MVE64_02920, pucD, MVE64_02945.

## Petrobactin biosynthesis, spermidine => petrobactin (module M01060, partly present)
(1) 3-Dehydroshikimate <=> 3,4-Dihydroxybenzoate. 3-Dehydroshikimate <=> 3,4-Dihydroxybenzoate + H2O (R01627, EC 4.2.1.118). Catalysed by 3-dehydroshikimate dehydratase: MVE64_10270.
(2) 3,4-Dihydroxybenzoate <=> (3,4-Dihydroxybenzoyl)adenylate. ATP + 3,4-Dihydroxybenzoate <=> Diphosphate + (3,4-Dihydroxybenzoyl)adenylate (R12576, EC 6.2.1.62). Catalysed by 3,4-dihydroxybenzoate---[aryl-carrier protein] ligase: MVE64_10285.
(3) (3,4-Dihydroxybenzoyl)adenylate <=> 3,4-Dihydroxybenzoyl-[aryl-carrier protein]. (3,4-Dihydroxybenzoyl)adenylate + Aryl-carrier protein <=> AMP + 3,4-Dihydroxybenzoyl-[aryl-carrier protein] (R12577, EC 6.2.1.62). Catalysed by 3,4-dihydroxybenzoate---[aryl-carrier protein] ligase: MVE64_10285.
(4) New starting compound: Spermidine + Citrate <=> N-Citryl-spermidine. Reaction R12596. No gene is listed for this step.
(5) N-Citryl-spermidine <=> N8,N'8-Citryl-bis(spermidine). N-Citryl-spermidine + Spermidine + ATP <=> N8,N'8-Citryl-bis(spermidine) + AMP + Diphosphate (R12598, EC 6.3.2.-). Catalysed by 3,4-dihydroxybenzoyl-citryl-spermidine/N-citryl-spermidine--spermidine ligase: MVE64_10295.
(6) N8,N'8-Citryl-bis(spermidine) <=> N1-(3,4-Dihydroxybenzoyl)-N8,N'8-citryl-bis(spermidine). N8,N'8-Citryl-bis(spermidine) + 3,4-Dihydroxybenzoyl-[aryl-carrier protein] <=> N1-(3,4-Dihydroxybenzoyl)-N8,N'8-citryl-bis(spermidine) + Aryl-carrier protein (R12600). Catalysed by petrobactin synthase: MVE64_10275.
(7) From the product of step 4: N-Citryl-spermidine + 3,4-Dihydroxybenzoyl-[aryl-carrier protein] <=> N1-(3,4-Dihydroxybenzoyl)-N8-citryl spermidine. N-Citryl-spermidine + 3,4-Dihydroxybenzoyl-[aryl-carrier protein] <=> N1-(3,4-Dihydroxybenzoyl)-N8-citryl spermidine + Aryl-carrier protein (R12597). Catalysed by petrobactin synthase: MVE64_10275.
(8) N1-(3,4-Dihydroxybenzoyl)-N8-citryl spermidine <=> N1-(3,4-Dihydroxybenzoyl)-N8,N'8-citryl-bis(spermidine). N1-(3,4-Dihydroxybenzoyl)-N8-citryl spermidine + Spermidine + ATP <=> N1-(3,4-Dihydroxybenzoyl)-N8,N'8-citryl-bis(spermidine) + AMP + Diphosphate (R12599, EC 6.3.2.-). Catalysed by 3,4-dihydroxybenzoyl-citryl-spermidine/N-citryl-spermidine--spermidine ligase: MVE64_10295.
(9) N1-(3,4-Dihydroxybenzoyl)-N8,N'8-citryl-bis(spermidine) <=> Petrobactin. N1-(3,4-Dihydroxybenzoyl)-N8,N'8-citryl-bis(spermidine) + 3,4-Dihydroxybenzoyl-[aryl-carrier protein] <=> Petrobactin + Aryl-carrier protein (R12601). Catalysed by petrobactin synthase: MVE64_10275.

## Purine degradation, xanthine => urea (module M00546, partly present)
(1) Xanthine <=> Urate. Reaction R02103 (MVE64_02920, pucD, MVE64_02945), as in step 7 of module M00958.
(2) Urate <=> 5-Hydroxyisourate. Urate + Oxygen + H2O <=> 5-Hydroxyisourate + Hydrogen peroxide (R02106, EC 1.7.3.3). Catalysed by urate oxidase / 2-oxo-4-hydroxy-4-carboxy-5-ureidoimidazoline decarboxylase: pucL (MVE64_20450).
(3) 5-Hydroxyisourate <=> 5-Hydroxy-2-oxo-4-ureido-2,5-dihydro-1H-imidazole-5-carboxylate. 5-Hydroxyisourate + H2O <=> 5-Hydroxy-2-oxo-4-ureido-2,5-dihydro-1H-imidazole-5-carboxylate (R06601, EC 3.5.2.17). Catalysed by 5-hydroxyisourate hydrolase: uraH (MVE64_20455).
(4) 5-Hydroxy-2-oxo-4-ureido-2,5-dihydro-1H-imidazole-5-carboxylate <=> (S)-Allantoin. 5-Hydroxy-2-oxo-4-ureido-2,5-dihydro-1H-imidazole-5-carboxylate <=> (S)-Allantoin + CO2 (R06604, EC 4.1.1.97). Catalysed by 2-oxo-4-hydroxy-4-carboxy-5-ureidoimidazoline decarboxylase: uraD (MVE64_02915), uraD (MVE64_20445); urate oxidase / 2-oxo-4-hydroxy-4-carboxy-5-ureidoimidazoline decarboxylase: pucL.
(5) (S)-Allantoin <=> Allantoate. (S)-Allantoin + H2O <=> Allantoate (R02425, EC 3.5.2.5). Catalysed by allantoinase: MVE64_20495.
(6) Allantoate <=> Urea. Reaction R02422. No gene is listed for this step.

## Tetrahydrofolate biosynthesis, mediated by ribA and trpF, GTP => THF (module M00840, partly present)
(1) GTP <=> 2,5-Diamino-6-(5-phospho-D-ribosylamino)pyrimidin-4(3H)-one. Reaction R00425 (MVE64_14540, MVE64_04460), as in step 1 of module M00125.
(2) 2,5-Diamino-6-(5-phospho-D-ribosylamino)pyrimidin-4(3H)-one <=> Dihydroneopterin phosphate. Reaction R11072. No gene is listed for this step.
(3) Dihydroneopterin phosphate <=> 7,8-Dihydroneopterin. Reaction R04621. No gene is listed for this step.
(4) 7,8-Dihydroneopterin <=> 6-(Hydroxymethyl)-7,8-dihydropterin. 7,8-Dihydroneopterin <=> Glycolaldehyde + 6-(Hydroxymethyl)-7,8-dihydropterin (R03504, EC 4.1.2.25). Catalysed by 7,8-dihydroneopterin aldolase/epimerase/oxygenase: folB (MVE64_13935).
(5) 6-(Hydroxymethyl)-7,8-dihydropterin <=> 6-Hydroxymethyl-7,8-dihydropterin diphosphate. ATP + 6-(Hydroxymethyl)-7,8-dihydropterin <=> AMP + 6-Hydroxymethyl-7,8-dihydropterin diphosphate (R03503, EC 2.7.6.3). Catalysed by 2-amino-4-hydroxy-6-hydroxymethyldihydropteridine diphosphokinase: folK (MVE64_13940).
(6) From the product of step 4: 6-(Hydroxymethyl)-7,8-dihydropterin <=> Dihydropteroate. Reaction R03066. No gene is listed for this step.
(7) From the product of step 5: 6-Hydroxymethyl-7,8-dihydropterin diphosphate <=> Dihydropteroate. Reaction R03067. No gene is listed for this step.
(8) Dihydropteroate <=> Dihydrofolate. Reaction R02237. No gene is listed for this step.
(9) Dihydrofolate <=> Tetrahydrofolate. Tetrahydrofolate + NAD+ <=> Dihydrofolate + NADH + H+ (R00936, EC 1.5.1.3). Catalysed by dihydrofolate reductase: MVE64_03610; dihydrofolate reductase (trimethoprim resistance protein): dfr (MVE64_25605). Alternatively: Tetrahydrofolate + NADP+ <=> Dihydrofolate + NADPH + H+ (R00939, EC 1.5.1.3). Catalysed by dihydrofolate reductase: MVE64_03610; dihydrofolate reductase (trimethoprim resistance protein): dfr.

## Glucuronate degradation, glucuronate => pyruvate + glyceraldehyde-3P (module M00061, partly present)
(1) D-Glucuronate <=> D-Fructuronate (R01482, EC 5.3.1.12). Catalysed by glucuronate isomerase: uxaC.
(2) D-Fructuronate <=> D-Mannonate. Reaction R02454. No gene is listed for this step.
(3) D-Mannonate <=> 2-Dehydro-3-deoxy-D-gluconate. D-Mannonate <=> 2-Dehydro-3-deoxy-D-gluconate + H2O (R05606, EC 4.2.1.8). Catalysed by mannonate dehydratase: uxuA (MVE64_19885).
(4) 2-Dehydro-3-deoxy-D-gluconate <=> 2-Dehydro-3-deoxy-6-phospho-D-gluconate. Reaction R01541 (MVE64_19875), as in step 4 of module M00631.
(5) 2-Dehydro-3-deoxy-6-phospho-D-gluconate <=> Pyruvate + D-Glyceraldehyde 3-phosphate. Reaction R05605 (MVE64_19880), as in step 5 of module M00631.

## Pantothenate biosynthesis, valine/L-aspartate => pantothenate (module M00119, partly present)
(1) L-Valine <=> 3-Methyl-2-oxobutanoic acid. Reaction R01214 (MVE64_02965, ilvE), as in step 5 of module M00019.
(2) 3-Methyl-2-oxobutanoic acid <=> 2-Dehydropantoate. Reaction R01226. No gene is listed for this step.
(3) 2-Dehydropantoate <=> (R)-Pantoate. (R)-Pantoate + NADP+ <=> 2-Dehydropantoate + NADPH + H+ (R02472, EC 1.1.1.169). Catalysed by 2-dehydropantoate 2-reductase: MVE64_22620.
(4) New starting compound: L-Aspartate <=> beta-Alanine. L-Aspartate <=> beta-Alanine + CO2 (R00489, EC 4.1.1.11). Catalysed by aspartate 1-decarboxylase: panD (MVE64_04000).
(5) (R)-Pantoate + beta-Alanine <=> Pantothenate. ATP + (R)-Pantoate + beta-Alanine <=> AMP + Diphosphate + Pantothenate (R02473, EC 6.3.2.1). Catalysed by pantoate--beta-alanine ligase: panC (MVE64_04005).

## Homoprotocatechuate degradation, homoprotocatechuate => 2-oxohept-3-enedioate (module M00533, partly present)
(1) 3,4-Dihydroxyphenylacetate <=> 2-Hydroxy-5-carboxymethylmuconate semialdehyde. Reaction R03303. No gene is listed for this step.
(2) 2-Hydroxy-5-carboxymethylmuconate semialdehyde <=> 5-Carboxymethyl-2-hydroxymuconate. 2-Hydroxy-5-carboxymethylmuconate semialdehyde + NAD+ + H2O <=> 5-Carboxymethyl-2-hydroxymuconate + NADH + H+ (R04418, EC 1.2.1.60). Catalysed by 5-carboxymethyl-2-hydroxymuconic-semialdehyde dehydrogenase: hpaE (MVE64_18470).
(3) 5-Carboxymethyl-2-hydroxymuconate <=> 5-Carboxy-2-oxohept-3-enedioate (R04379, EC 5.3.3.10). Catalysed by 5-carboxymethyl-2-hydroxymuconate isomerase: MVE64_18440.
(4) 5-Carboxy-2-oxohept-3-enedioate <=> 2-Hydroxyhepta-2,4-dienedioate. 5-Carboxy-2-oxohept-3-enedioate <=> 2-Hydroxyhepta-2,4-dienedioate + CO2 (R04380, EC 4.1.1.68). Catalysed by 5-oxopent-3-ene-1,2,5-tricarboxylate decarboxylase / 2-hydroxyhepta-2,4-diene-1,7-dioate isomerase: MVE64_18445, MVE64_18450.
(5) 2-Hydroxyhepta-2,4-dienedioate <=> 2-Oxohept-3-enedioate. 2-Oxohept-3-enedioate <=> 2-Hydroxyhepta-2,4-dienedioate (R04134, EC 5.3.3.-). Catalysed by 5-oxopent-3-ene-1,2,5-tricarboxylate decarboxylase / 2-hydroxyhepta-2,4-diene-1,7-dioate isomerase: MVE64_18445, MVE64_18450.

## Glycine cleavage system (module M00621, partly present)
(1) Glycine + Lipoylprotein <=> [Protein]-S8-aminomethyldihydrolipoyllysine + CO2 (R03425, EC 1.4.4.2). Catalysed by glycine cleavage system P protein (glycine dehydrogenase) subunit 1: gcvPA (MVE64_05140).
(2) [Protein]-S8-aminomethyldihydrolipoyllysine + Tetrahydrofolate <=> Dihydrolipoylprotein + 5,10-Methylenetetrahydrofolate + Ammonia (R04125, EC 2.1.2.10). Catalysed by glycine cleavage system T protein (aminomethyltransferase): gcvT (MVE64_05145).
(3) Dihydrolipoylprotein <=> Lipoylprotein. Dihydrolipoylprotein + NAD+ <=> Lipoylprotein + NADH + H+ (R03815, EC 1.8.1.4). Catalysed by dihydrolipoyl dehydrogenase: lpdA.
(4) From the substrate of step 2: Glycine + Tetrahydrofolate <=> Ammonia + 5,10-Methylenetetrahydrofolate. Glycine + Tetrahydrofolate + NAD+ <=> 5,10-Methylenetetrahydrofolate + Ammonia + CO2 + NADH + H+ (R01221, EC 1.4.1.27). Catalysed by glycine cleavage system P protein (glycine dehydrogenase) subunit 1: gcvPA; dihydrolipoyl dehydrogenase: lpdA; glycine cleavage system T protein (aminomethyltransferase): gcvT.

## Molybdenum cofactor biosynthesis, GTP => molybdenum cofactor (module M00880, partly present)
(1) GTP <=> (8S)-3',8-Cyclo-7,8-dihydroguanosine 5'-triphosphate. GTP + S-Adenosyl-L-methionine + Reduced acceptor <=> (8S)-3',8-Cyclo-7,8-dihydroguanosine 5'-triphosphate + 5'-Deoxyadenosine + L-Methionine + Acceptor (R09394, EC 4.1.99.22). Catalysed by GTP 3',8-cyclase: moaA (MVE64_02760).
(2) (8S)-3',8-Cyclo-7,8-dihydroguanosine 5'-triphosphate <=> Precursor Z. (8S)-3',8-Cyclo-7,8-dihydroguanosine 5'-triphosphate + H2O <=> Precursor Z + Diphosphate (R11372, EC 4.6.1.17). Catalysed by cyclic pyranopterin monophosphate synthase: moaC (MVE64_14850).
(3) Precursor Z <=> Molybdopterin. Precursor Z + 2 Thiocarboxy-[sulfur-carrier protein] <=> Molybdopterin + 2 Sulfur-carrier protein (R09395, EC 2.8.1.12). Catalysed by molybdopterin synthase catalytic subunit: MVE64_22405.
(4) Molybdopterin <=> Adenylated molybdopterin. ATP + Molybdopterin <=> Diphosphate + Adenylated molybdopterin (R09726, EC 2.7.7.75). Catalysed by molybdopterin adenylyltransferase: MVE64_07120.
(5) Adenylated molybdopterin <=> Molybdoenzyme molybdenum cofactor. Reaction R09735. No gene is listed for this step.

## Pyrimidine deoxyribonucleotide biosynthesis, UDP => dTTP (module M00938, partly present)
(1) UDP <=> dUDP. Reaction R02018 (MVE64_17220, MVE64_07345, MVE64_17215), as in step 7 of module M00053.
(2) dUDP <=> dUTP. Reaction R02331 (ndk), as in step 8 of module M00053.
(3) dUTP <=> dUMP. Reaction R02100. No gene is listed for this step.
(4) dUMP <=> dTMP. dUMP + 5,10-Methylenetetrahydrofolate <=> Dihydrofolate + dTMP (R02101, EC 2.1.1.45). Catalysed by thymidylate synthase: MVE64_03615.
(5) dTMP <=> dTDP. Reaction R02094. No gene is listed for this step.
(6) dTDP <=> dTTP. ATP + dTDP <=> ADP + dTTP (R02093, EC 2.7.4.6). Catalysed by nucleoside-diphosphate kinase: ndk.

## Staphyloxanthin biosynthesis, bacteria, farnesyl-PP => staphyloxanthin (module M01038, partly present)
(1) trans,trans-Farnesyl diphosphate <=> Presqualene diphosphate. 2 trans,trans-Farnesyl diphosphate <=> Diphosphate + Presqualene diphosphate (R00702, EC 2.5.1.21, 2.5.1.96). Catalysed by farnesyl-diphosphate farnesyltransferase: MVE64_02010; 4,4'-diapophytoene synthase: MVE64_00090, MVE64_17780.
(2) Presqualene diphosphate <=> 4,4'-Diapophytoene. Presqualene diphosphate <=> 4,4'-Diapophytoene + Diphosphate (R09793, EC 2.5.1.96). Catalysed by 4,4'-diapophytoene synthase: MVE64_00090, MVE64_17780.
(3) 4,4'-Diapophytoene <=> 4,4'-Diaponeurosporene. Reaction R07653. No gene is listed for this step.
(4) 4,4'-Diaponeurosporene <=> 4,4'-Diaponeurosporen-4-al. 4,4'-Diaponeurosporene + 2 Reduced acceptor + 2 Oxygen <=> 4,4'-Diaponeurosporen-4-al + 2 Acceptor + 3 H2O (R09727, EC 1.14.99.44). Catalysed by diapolycopene oxygenase: crtI (MVE64_00085), crtI (MVE64_17785).
(5) 4,4'-Diaponeurosporen-4-al <=> 4,4'-Diaponeurosporenic acid. 4,4'-Diaponeurosporen-4-al + Reduced acceptor + Oxygen <=> 4,4'-Diaponeurosporenic acid + Acceptor + H2O (R09728, EC 1.2.99.-). Catalysed by diapolycopene oxygenase: crtI.
(6) 4,4'-Diaponeurosporenic acid <=> Glucosyl-4,4'-diaponeurosporenoate (R07655, EC 2.4.1.-). Catalysed by 4,4'-diaponeurosporenoate glycosyltransferase: MVE64_00070.
(7) Glucosyl-4,4'-diaponeurosporenoate <=> Staphyloxanthin (R07656, EC 2.3.1.-). Catalysed by glycosyl-4,4'-diaponeurosporenoate acyltransferase: MVE64_00080.

## De novo pyrimidine biosynthesis, glutamine (+ PRPP) => UMP (module M00051, partly present)
(1) L-Glutamine <=> Carbamoyl phosphate. Reaction R00575. No gene is listed for this step.
(2) Carbamoyl phosphate <=> N-Carbamoyl-L-aspartate. Reaction R01397. No gene is listed for this step.
(3) N-Carbamoyl-L-aspartate <=> (S)-Dihydroorotate. Reaction R01993. No gene is listed for this step.
(4) (S)-Dihydroorotate <=> Orotate. (S)-Dihydroorotate + NAD+ <=> Orotate + H+ + NADH (R01869, EC 1.3.1.14). Catalysed by dihydroorotate dehydrogenase electron transfer subunit: MVE64_23215; dihydroorotate dehydrogenase (NAD+) catalytic subunit: MVE64_23220.
(5) Orotate + 5-Phospho-alpha-D-ribose 1-diphosphate <=> Orotidine 5'-phosphate. Orotidine 5'-phosphate + Diphosphate <=> Orotate + 5-Phospho-alpha-D-ribose 1-diphosphate (R01870, EC 2.4.2.10). Catalysed by orotate phosphoribosyltransferase: pyrE (MVE64_23230).
(6) Orotidine 5'-phosphate <=> UMP. Orotidine 5'-phosphate <=> UMP + CO2 (R00965, EC 4.1.1.23). Catalysed by orotidine-5'-phosphate decarboxylase: pyrF (MVE64_23225).

## Histidine degradation, histidine => N-formiminoglutamate => glutamate (module M00045, partly present)
(1) L-Histidine <=> Urocanate. L-Histidine <=> Urocanate + Ammonia (R01168, EC 4.3.1.3). Catalysed by histidine ammonia-lyase: hutH (MVE64_25170).
(2) Urocanate <=> 4-Imidazolone-5-propanoate. 4-Imidazolone-5-propanoate <=> Urocanate + H2O (R02914, EC 4.2.1.49). Catalysed by urocanate hydratase: hutU (MVE64_25175).
(3) 4-Imidazolone-5-propanoate <=> N-Formimino-L-glutamate. Reaction R02288. No gene is listed for this step.
(4) N-Formimino-L-glutamate <=> N-Formyl-L-glutamate. Reaction R02286. No gene is listed for this step.
(5) N-Formyl-L-glutamate <=> L-Glutamate. Reaction R00525. No gene is listed for this step.
* Alternative to steps 4-5: N-Formimino-L-glutamate <=> L-Glutamate. N-Formimino-L-glutamate + H2O <=> L-Glutamate + Formamide (R02285, EC 3.5.3.8). Catalysed by formiminoglutamase: MVE64_25185.

## Assimilatory sulfate reduction, sulfate => H2S (module M00176, partly present)
(1) Sulfate <=> Adenylyl sulfate. Reaction R00529. No gene is listed for this step.
(2) Adenylyl sulfate <=> 3'-Phosphoadenylyl sulfate. ATP + Adenylyl sulfate <=> ADP + 3'-Phosphoadenylyl sulfate (R00509, EC 2.7.1.25). Catalysed by adenylylsulfate kinase: cysC (MVE64_23255).
(3) 3'-Phosphoadenylyl sulfate <=> Sulfite. Thioredoxin + 3'-Phosphoadenylyl sulfate <=> Thioredoxin disulfide + Sulfite + Adenosine 3',5'-bisphosphate (R02021, EC 1.8.4.8). Catalysed by phosphoadenosine phosphosulfate reductase: MVE64_23240.
(4) Sulfite <=> Hydrogen sulfide. Hydrogen sulfide + 3 NADP+ + 3 H2O <=> Sulfite + 3 NADPH + 3 H+ (R00858, EC 1.8.1.2). Catalysed by sulfite reductase (NADPH) flavoprotein alpha-component: MVE64_09425; sulfite reductase (NADPH) hemoprotein beta-component: cysI (MVE64_09420).

## Isoleucine biosynthesis, pyruvate => 2-oxobutanoate (module M00535, partly present)
(1) Pyruvate <=> (R)-2-Methylmalate. Reaction R07399. No gene is listed for this step.
(2) (R)-2-Methylmalate <=> 2-Methylmaleate. (R)-2-Methylmalate <=> 2-Methylmaleate + H2O (R03896, EC 4.2.1.35). Catalysed by 3-isopropylmalate/(R)-2-methylmalate dehydratase large subunit: leuC; 3-isopropylmalate/(R)-2-methylmalate dehydratase small subunit: leuD.
(3) 2-Methylmaleate <=> D-erythro-3-Methylmalate. 2-Methylmaleate + H2O <=> D-erythro-3-Methylmalate (R03898, EC 4.2.1.35). Catalysed by 3-isopropylmalate/(R)-2-methylmalate dehydratase large subunit: leuC; 3-isopropylmalate/(R)-2-methylmalate dehydratase small subunit: leuD.
(4) D-erythro-3-Methylmalate <=> 2-Oxobutanoate. 2-Oxobutanoate + CO2 + NADH + H+ <=> D-erythro-3-Methylmalate + NAD+ (R00994, EC 1.1.1.85). Catalysed by 3-isopropylmalate dehydrogenase: leuB, MVE64_18785.

## Galactose degradation, Leloir pathway, galactose => alpha-D-glucose-1P (module M00632, partly present)
(1) D-Galactose <=> alpha-D-Galactose (R10619, EC 5.1.3.3). Catalysed by aldose 1-epimerase: MVE64_03110.
(2) alpha-D-Galactose <=> alpha-D-Galactose 1-phosphate. ATP + alpha-D-Galactose <=> ADP + alpha-D-Galactose 1-phosphate (R01092, EC 2.7.1.6). Catalysed by galactokinase: MVE64_12545.
(3) alpha-D-Galactose 1-phosphate + UDP-glucose <=> UDP-alpha-D-galactose + D-Glucose 1-phosphate. Reaction R00955. No gene is listed for this step.
(4) UDP-alpha-D-galactose <=> UDP-glucose. UDP-glucose <=> UDP-alpha-D-galactose (R00291, EC 5.1.3.2). Catalysed by UDP-glucose 4-epimerase: galE (MVE64_05390), MVE64_11600, galE (MVE64_12540).

## Glycogen biosynthesis, glucose-1P => glycogen/starch (module M00854, partly present)
(1) D-Glucose 1-phosphate <=> UDP-glucose. Reaction R00289 (galU), as in step 3 of module M00549.
(2) UDP-glucose <=> Amylose. Reaction R00292. No gene is listed for this step.
(3) From the substrate of step 1: D-Glucose 1-phosphate <=> ADP-glucose. ATP + D-Glucose 1-phosphate <=> Diphosphate + ADP-glucose (R00948, EC 2.7.7.27). Catalysed by glucose-1-phosphate adenylyltransferase: MVE64_07840, MVE64_07845.
(4) ADP-glucose <=> Amylose. ADP-glucose + Amylose <=> ADP + Amylose (R02421, EC 2.4.1.21). Catalysed by starch synthase: glgA (MVE64_07835).
(5) Amylose <=> Starch. Reaction R02110. No gene is listed for this step.

## Betaine degradation, bacteria, betaine => pyruvate (module M00975, partly present)
(1) Betaine <=> N,N-Dimethylglycine. Reaction R13016. No gene is listed for this step.
(2) N,N-Dimethylglycine <=> Sarcosine. Reaction R01564 or R01565 or R13028. No gene is listed for this step.
(3) Sarcosine <=> Glycine. Sarcosine + H2O + Oxygen <=> Glycine + Formaldehyde + Hydrogen peroxide (R00610, EC 1.5.3.1). Catalysed by sarcosine oxidase: solA (MVE64_13045).
(4) Glycine <=> L-Serine. Reaction R00945 (MVE64_12100), as in step 1 of module M00140.
(5) L-Serine <=> Pyruvate. L-Serine <=> Pyruvate + Ammonia (R00220, EC 4.3.1.17, 4.3.1.19). Catalysed by L-serine dehydratase: sdaAB (MVE64_23390), sdaAA (MVE64_23395); threonine dehydratase: ilvA (MVE64_03575).

## Guanine ribonucleotide degradation, GMP => Urate (module M00959, partly present)
(1) GMP <=> Guanosine. GMP + H2O <=> Guanosine + Orthophosphate (R01227, EC 3.1.3.5). Catalysed by 5'-nucleotidase: MVE64_03085; 2',3'-cyclic-nucleotide 2'-phosphodiesterase / 3'-nucleotidase / 5'-nucleotidase: MVE64_12960.
(2) Guanosine <=> Guanine. Guanosine + Orthophosphate <=> Guanine + alpha-D-Ribose 1-phosphate (R02147, EC 2.4.2.1). Catalysed by purine-nucleoside phosphorylase: MVE64_04550, MVE64_11115; purine-nucleoside phosphorylase: deoD; purine-nucleoside/S-methyl-5'-thioadenosine phosphorylase / adenosine deaminase: pgeF; purine/pyrimidine-nucleoside phosphorylase: MVE64_02575.
(3) Guanine <=> Xanthine. Reaction R01676. No gene is listed for this step.
(4) Xanthine <=> Urate. Reaction R02103 (MVE64_02920, pucD, MVE64_02945), as in step 7 of module M00958.

## Thiamine salvage pathway, HMP/HET => TMP (module M00899, partly present)
(1) 5-(2-Hydroxyethyl)-4-methylthiazole <=> 4-Methyl-5-(2-phosphooxyethyl)thiazole. Reaction R04448. No gene is listed for this step.
(2) New starting compound: 4-Amino-5-hydroxymethyl-2-methylpyrimidine <=> 4-Amino-2-methyl-5-(phosphooxymethyl)pyrimidine. ATP + 4-Amino-5-hydroxymethyl-2-methylpyrimidine <=> ADP + 4-Amino-2-methyl-5-(phosphooxymethyl)pyrimidine (R03471, EC 2.7.1.49). Catalysed by hydroxymethylpyrimidine/phosphomethylpyrimidine kinase: thiD.
(3) 4-Amino-2-methyl-5-(phosphooxymethyl)pyrimidine <=> 4-Amino-5-hydroxymethyl-2-methylpyrimidine diphosphate. Reaction R04509 (thiD), as in step 7 of module M00895.
(4) 4-Amino-5-hydroxymethyl-2-methylpyrimidine diphosphate + 4-Methyl-5-(2-phosphooxyethyl)thiazole <=> Thiamin monophosphate. 4-Amino-5-hydroxymethyl-2-methylpyrimidine diphosphate + 4-Methyl-5-(2-phosphooxyethyl)thiazole <=> Diphosphate + Thiamin monophosphate (R03223, EC 2.5.1.3). Catalysed by thiamine-phosphate pyrophosphorylase: thiE.

## Ornithine-ammonia cycle (module M00978, partly present)
(1) Ammonia <=> L-Glutamine. ATP + L-Glutamate + Ammonia <=> ADP + Orthophosphate + L-Glutamine (R00253, EC 6.3.1.2). Catalysed by glutamine synthetase: glnA (MVE64_24095), glnA (MVE64_24365).
(2) L-Glutamine <=> Carbamoyl phosphate. Reaction R00575. No gene is listed for this step.
(3) Carbamoyl phosphate <=> L-Citrulline. Carbamoyl phosphate + L-Ornithine <=> Orthophosphate + L-Citrulline (R01398, EC 2.1.3.3). Catalysed by ornithine carbamoyltransferase: argF (MVE64_17970).
(4) L-Citrulline <=> N-(L-Arginino)succinate. Reaction R01954. No gene is listed for this step.
(5) N-(L-Arginino)succinate <=> L-Arginine. Reaction R01086 (argH), as in step 8 of module M00845.
(6) L-Arginine <=> CO2 + Ammonia. Reaction R13308. No gene is listed for this step.

## Serine biosynthesis, glycerate-3P => serine (module M00020, partly present)
(1) 3-Phospho-D-glycerate <=> 3-Phosphonooxypyruvate. 3-Phospho-D-glycerate + NAD+ <=> 3-Phosphonooxypyruvate + NADH + H+ (R01513, EC 1.1.1.95). Catalysed by D-3-phosphoglycerate dehydrogenase / 2-oxoglutarate reductase: MVE64_02210.
(2) 3-Phosphonooxypyruvate <=> O-Phospho-L-serine. Reaction R04173. No gene is listed for this step.
(3) O-Phospho-L-serine <=> L-Serine. O-Phospho-L-serine + H2O <=> L-Serine + Orthophosphate (R00582, EC 3.1.3.3). Catalysed by phosphoserine phosphatase: MVE64_02910.

## Guanine ribonucleotide biosynthesis, IMP => GDP,GTP (module M00050, partly present)
(1) IMP <=> Xanthosine 5'-phosphate. Reaction R01130. No gene is listed for this step.
(2) Xanthosine 5'-phosphate <=> GMP. Reaction R01230 or R01231. No gene is listed for this step.
(3) GMP <=> GDP. ATP + GMP <=> ADP + GDP (R00332, EC 2.7.4.8). Catalysed by guanylate kinase: gmk (MVE64_23300).
(4) GDP <=> GTP. ATP + GDP <=> ADP + GTP (R00330, EC 2.7.4.6). Catalysed by nucleoside-diphosphate kinase: ndk.

## C4-dicarboxylic acid cycle, phosphoenolpyruvate carboxykinase type (module M00170, partly present)
(1) Phosphoenolpyruvate <=> Oxaloacetate. Orthophosphate + Oxaloacetate <=> H2O + Phosphoenolpyruvate + CO2 (R00345, EC 4.1.1.31). Catalysed by phosphoenolpyruvate carboxylase: ppc (MVE64_20720).
(2) Oxaloacetate <=> L-Aspartate. Reaction R00355. No gene is listed for this step.
(3) L-Aspartate <=> Oxaloacetate. Reaction R00355. No gene is listed for this step.
(4) Oxaloacetate <=> Phosphoenolpyruvate. ATP + Oxaloacetate <=> ADP + Phosphoenolpyruvate + CO2 (R00341, EC 4.1.1.49). Catalysed by phosphoenolpyruvate carboxykinase (ATP): pckA (MVE64_07635).

## Propanoyl-CoA metabolism, propanoyl-CoA => succinyl-CoA (module M00741, partly present)
(1) Propanoyl-CoA <=> (S)-Methylmalonyl-CoA. Reaction R01859. No gene is listed for this step.
(2) (S)-Methylmalonyl-CoA <=> (R)-Methylmalonyl-CoA. (R)-Methylmalonyl-CoA <=> (S)-Methylmalonyl-CoA (R02765, EC 5.1.99.1). Catalysed by methylmalonyl-CoA/ethylmalonyl-CoA epimerase: mce (MVE64_04795).
(3) (R)-Methylmalonyl-CoA <=> Succinyl-CoA (R00833, EC 5.4.99.2). Catalysed by methylmalonyl-CoA mutase: scpA (MVE64_04840), MVE64_04845.

## Glycogen degradation, glycogen => glucose-6P (module M00855, partly present)
(1) Starch <=> D-Glucose 1-phosphate. Starch + Orthophosphate <=> Amylose + D-Glucose 1-phosphate (R02111, EC 2.4.1.1). Catalysed by glycogen phosphorylase: MVE64_07830; pullulanase: pulA (MVE64_07400), MVE64_21695.
(2) D-Glucose 1-phosphate <=> D-Glucose 6-phosphate (R08639, EC 5.4.2.2). Catalysed by phosphoglucomutase: MVE64_16905.

## Lipoic acid biosynthesis, animals and bacteria, octanoyl-ACP => dihydrolipoyl-H => dihydrolipoyl-E2 (module M00883, partly present)
(1) Octanoyl-[acp] <=> [Glycine cleavage system H]-N6-octanoyl-L-lysine. Octanoyl-[acp] + Glycine cleavage system H <=> [Glycine cleavage system H]-N6-octanoyl-L-lysine + Acyl-carrier protein (R12428, EC 2.3.1.181). Catalysed by lipoyl(octanoyl) transferase: MVE64_05100.
(2) [Glycine cleavage system H]-N6-octanoyl-L-lysine <=> Dihydrolipoylprotein. Reaction R12424. No gene is listed for this step.
(3) Dihydrolipoylprotein <=> Enzyme N6-(dihydrolipoyl)lysine. Dihydrolipoylprotein + Lipoyl-carrier protein E2 <=> Glycine cleavage system H + Enzyme N6-(dihydrolipoyl)lysine (R12432, EC 2.3.1.204). Catalysed by lipoyl-[GcvH]:protein N-lipoyltransferase: MVE64_12470.

## Further reactions
* Presqualene diphosphate <=> Squalene. Presqualene diphosphate + NADPH + H+ <=> Diphosphate + Squalene + NADP+ (R02872, EC 2.5.1.21). Catalysed by farnesyl-diphosphate farnesyltransferase: MVE64_02010.
* Catechol <=> 2-Hydroxymuconate semialdehyde. Catechol + Oxygen <=> 2-Hydroxymuconate semialdehyde (R00816, EC 1.13.11.2). Catalysed by catechol 2,3-dioxygenase: MVE64_24360.
* 2-Hydroxymuconate <=> gamma-Oxalocrotonate (R03966, EC 5.3.2.6). Catalysed by 4-oxalocrotonate tautomerase: MVE64_24810.
* 4-Hydroxy-2-oxopentanoate <=> Pyruvate + Acetaldehyde. Acetaldehyde + Pyruvate <=> 4-Hydroxy-2-oxopentanoate (R00750, EC 4.1.3.39). Catalysed by 4-hydroxy 2-oxovalerate aldolase: MVE64_24860.
* 4-Methylcatechol <=> 2-Hydroxy-5-methyl-cis,cis-muconic semialdehyde. 4-Methylcatechol + Oxygen <=> 2-Hydroxy-5-methyl-cis,cis-muconic semialdehyde (R05295, EC 1.13.11.2). Catalysed by catechol 2,3-dioxygenase: MVE64_24360.
* 2-Hydroxy-5-methyl-cis,cis-muconate <=> 2-Oxo-5-methyl-cis-muconate (R05389, EC 5.3.2.6). Catalysed by 4-oxalocrotonate tautomerase: MVE64_24810.
* 3-Oxo-OPC8-CoA <=> OPC6-CoA. OPC6-CoA + Acetyl-CoA <=> CoA + 3-Oxo-OPC8-CoA (R07891, EC 2.3.1.16). Catalysed by acetyl-CoA acyltransferase: MVE64_08965.
* 3-Oxo-OPC6-CoA <=> OPC4-CoA. OPC4-CoA + Acetyl-CoA <=> CoA + 3-Oxo-OPC6-CoA (R07895, EC 2.3.1.16). Catalysed by acetyl-CoA acyltransferase: MVE64_08965.
* 3-Oxo-OPC4-CoA <=> (+)-7-Isojasmonic acid CoA. (+)-7-Isojasmonic acid CoA + Acetyl-CoA <=> CoA + 3-Oxo-OPC4-CoA (R07899, EC 2.3.1.16). Catalysed by acetyl-CoA acyltransferase: MVE64_08965.
* (2S)-Ethylmalonyl-CoA <=> (2R)-Ethylmalonyl-CoA (R09979, EC 5.1.99.1). Catalysed by methylmalonyl-CoA/ethylmalonyl-CoA epimerase: mce.
* 15-cis-Phytoene <=> all-trans-Phytofluene. 15-cis-Phytoene + Acceptor <=> all-trans-Phytofluene + Reduced acceptor (R09692, EC 1.3.99.28, 1.3.99.29, 1.3.99.31). Catalysed by phytoene desaturase: crtI (MVE64_00075), crtI (MVE64_17770).
* all-trans-Phytofluene <=> all-trans-zeta-Carotene. all-trans-Phytofluene + Acceptor <=> all-trans-zeta-Carotene + Reduced acceptor (R04787, EC 1.3.99.28, 1.3.99.29, 1.3.99.31). Catalysed by phytoene desaturase: crtI.
* all-trans-zeta-Carotene <=> all-trans-Neurosporene. all-trans-zeta-Carotene + Reduced acceptor + Oxygen <=> all-trans-Neurosporene + 2 H2O + Acceptor (R04798, EC 1.3.99.26, 1.3.99.28, 1.3.99.31). Catalysed by phytoene desaturase: crtI.
* all-trans-Neurosporene <=> Lycopene. all-trans-Neurosporene + Reduced acceptor + Oxygen <=> Lycopene + Acceptor + 2 H2O (R04800, EC 1.3.99.26, 1.3.99.31). Catalysed by phytoene desaturase: crtI.
* Phosphoenolpyruvate <=> Pyruvate. ATP + Pyruvate <=> ADP + Phosphoenolpyruvate (R00200, EC 2.7.1.40). Catalysed by pyruvate kinase: pyk (MVE64_07015).
* (5S,6S)-6-Amino-5-hydroxycyclohexa-1,3-diene-1-carboxylate <=> (1R,6S)-6-Amino-5-oxocyclohex-2-ene-1-carboxylate (R09707, EC 5.3.3.17). Catalysed by trans-2,3-dihydro-3-hydroxyanthranilate isomerase: MVE64_21540.
* Hydroxypyruvate <=> D-Glycerate. D-Glycerate + NAD+ <=> Hydroxypyruvate + NADH + H+ (R01388, EC 1.1.1.81). Catalysed by glyoxylate/hydroxypyruvate/2-ketogluconate reductase: MVE64_20785.
* D-Glycerate <=> 2-Phospho-D-glycerate. D-Glycerate + ATP <=> 2-Phospho-D-glycerate + ADP (R08572, EC 2.7.1.165). Catalysed by glycerate 2-kinase: MVE64_21385.
* Hydroxypyruvate <=> D-Glycerate. D-Glycerate + NADP+ <=> Hydroxypyruvate + NADPH + H+ (R01392, EC 1.1.1.79, 1.1.1.81). Catalysed by glyoxylate/hydroxypyruvate/2-ketogluconate reductase: MVE64_20785.
* Uridine <=> alpha-D-Ribose 1-phosphate. Uridine + Orthophosphate <=> Uracil + alpha-D-Ribose 1-phosphate (R01876, EC 2.4.2.2). Catalysed by pyrimidine-nucleoside phosphorylase: MVE64_04545; purine/pyrimidine-nucleoside phosphorylase: MVE64_02575.
* 2-Methoxy-6-all-trans-polyprenyl-1,4-benzoquinol <=> 5-Methoxy-2-methyl-3-(all-trans-polyprenyl)benzene-1,4-diol. S-Adenosyl-L-methionine + 2-Methoxy-6-all-trans-polyprenyl-1,4-benzoquinol <=> S-Adenosyl-L-homocysteine + 5-Methoxy-2-methyl-3-(all-trans-polyprenyl)benzene-1,4-diol (R09737, EC 2.1.1.201). Catalysed by demethylmenaquinone methyltransferase / 2-methoxy-6-polyprenyl-1,4-benzoquinol methylase: MVE64_04175.
* UDP-glucose <=> UDP-glucuronate. UDP-glucose + H2O + 2 NAD+ <=> UDP-glucuronate + 2 NADH + 2 H+ (R00286, EC 1.1.1.22). Catalysed by UDPglucose 6-dehydrogenase: MVE64_11575.
* D-Xylulose <=> D-Xylulose 5-phosphate. ATP + D-Xylulose <=> ADP + D-Xylulose 5-phosphate (R01639, EC 2.7.1.17). Catalysed by xylulokinase: xylB (MVE64_16640).
* Phenylacetic acid <=> Phenylacetyl-CoA. ATP + Phenylacetic acid + CoA <=> AMP + Diphosphate + Phenylacetyl-CoA (R02539, EC 6.2.1.30). Catalysed by phenylacetate-CoA ligase: MVE64_19565.
* 2-(1,2-Epoxy-1,2-dihydrophenyl)acetyl-CoA <=> 2-Oxepin-2(3H)-ylideneacetyl-CoA (R09837, EC 5.3.3.18). Catalysed by 2-(1,2-epoxy-1,2-dihydrophenyl)acetyl-CoA isomerase: MVE64_22165.
* 3-Oxo-5,6-dehydrosuberyl-CoA <=> 5-Carboxy-2-pentenoyl-CoA. 3-Oxo-5,6-dehydrosuberyl-CoA + CoA <=> 5-Carboxy-2-pentenoyl-CoA + Acetyl-CoA (R09839, EC 2.3.1.223). Catalysed by 2-(1,2-epoxy-1,2-dihydrophenyl)acetyl-CoA isomerase: MVE64_22165.
* (3S)-3-Hydroxyadipyl-CoA <=> 3-Oxoadipyl-CoA. (3S)-3-Hydroxyadipyl-CoA + NAD+ <=> 3-Oxoadipyl-CoA + NADH + H+ (R06941, EC 1.1.1.157). Catalysed by 3-hydroxybutyryl-CoA dehydrogenase: MVE64_12375, MVE64_19590, MVE64_20580, MVE64_22135.
* 3-Oxoadipyl-CoA <=> Succinyl-CoA. Succinyl-CoA + Acetyl-CoA <=> CoA + 3-Oxoadipyl-CoA (R00829, EC 2.3.1.16). Catalysed by acetyl-CoA acyltransferase: MVE64_08965.
* (Z)-But-2-ene-1,2,3-tricarboxylate <=> (2S,3R)-3-Hydroxybutane-1,2,3-tricarboxylate. (2S,3R)-3-Hydroxybutane-1,2,3-tricarboxylate <=> (Z)-But-2-ene-1,2,3-tricarboxylate + H2O (R04425, EC 4.2.1.99). Catalysed by aconitate hydratase A / 2-methylisocitrate dehydratase: acnA.
* D-Fructose 6-phosphate <=> D-Mannose 6-phosphate. D-Mannose 6-phosphate <=> D-Fructose 6-phosphate (R00772, EC 5.3.1.8). Catalysed by mannose-6-phosphate isomerase: manA (MVE64_10030), manA (MVE64_19065).
* Anthraniloyl-CoA <=> 2-Methylquinolin-4-ol. Anthraniloyl-CoA + 2 Malonyl-CoA <=> 2-Methylquinolin-4-ol + 3 CO2 + 3 CoA (R12049, EC 2.3.1.-). Catalysed by acyl carrier protein: acpP (MVE64_23425).
* Indoleglycerol phosphate <=> Indole. Indoleglycerol phosphate <=> Indole + D-Glyceraldehyde 3-phosphate (R02340, EC 4.2.1.20). Catalysed by tryptophan synthase alpha chain: trpA; tryptophan synthase beta chain: trpB.
* Acetate <=> Acetyl-CoA. ATP + Acetate + CoA <=> AMP + Diphosphate + Acetyl-CoA (R00235, EC 6.2.1.1). Catalysed by acetyl-CoA synthetase: acsA (MVE64_07250).
* 5,10-Methylenetetrahydrofolate <=> 5-Methyltetrahydrofolate. 5-Methyltetrahydrofolate + NAD+ <=> 5,10-Methylenetetrahydrofolate + NADH + H+ (R07168, EC 1.5.1.54). Catalysed by methionine synthase / methylenetetrahydrofolate reductase (NADH): MVE64_17865.
